Glyoxylate and dicarboxylate metabolism in Saccharomyces cerevisiae S288C
Subsystem of The Consensus Genome-Scale Metabolic Model of Yeast (hongzhonglu/digital_cell_course), a genome-scale metabolic model of Saccharomyces cerevisiae S288C. It holds 6 reactions and 2 genes.

1. catalase (r_0255), EC 1.11.1.6
   2 hydrogen peroxide -> 2 H2O + oxygen  (cytoplasm)
   Genes: CTT1
   Evidence: PMID 3536508
   Note: KEGG ID curated (PR #220)

2. formate dehydrogenase (r_0445), EC 1.2.1.2
   formate + NAD -> CO2 + NADH  (cytoplasm)
   Genes: FDH1

3. 2-phosphoglycolate phosphohydrolase (r_4350), EC 3.1.3.18
   H2O + 2-phosphoglycolate -> phosphate + glycolate  (cytoplasm)
   Note: added after the Biolog update (PR #149); rhea:14369;2-phosphoglycolate_P Source

4. 3-oxalomalate glyoxylate-lyase (oxaloacetate-forming) (r_4410), EC 4.1.3.13
   3-oxalomalate(3-) <-> glyoxylate + oxaloacetate  (cytoplasm)
   Note: added after the Biolog update (PR #149); rhea:22032;3-oxalomalate(3-)_C Source

5. seed:rxn00681 (r_4571)
   CoA + H+ + 2-hydroxyglutarate <-> glyoxylate + H2O + propionyl-CoA  (cytoplasm)
   Note: metabolites observed in metabolomics data (PR #156) | model.S(400,3932) curated (PR #222) | model.S(601,3932) curated (PR #222) | model.S(610,3932) curated (PR #222)

6. malate/beta-methylmalate synthase (r_4582), EC 2.3.3.-
   glyoxylate + H2O + propionyl-CoA -> CoA + H+ + (2R,3S)-3-methylmalate  (cytoplasm)
   Note: metabolites observed in metabolomics data (PR #156)

Genes: CTT1, FDH1